gapfilled_cpd00264_c0 (C-CoMP-STC/GEM-mit1002): genome-scale metabolic model of an organism or community that the file does not name
File gapfilled_cpd00264_c0.xml in the GitHub repository C-CoMP-STC/GEM-mit1002.
kbase_compartment_data_c0: {'pH': 7, 'potential': 0, 'compartmentIndex': '0'}
kbase_compartment_data_e0: {'pH': 7, 'potential': 0, 'compartmentIndex': '0'}

The model has 2588 reactions, 1239 metabolites and 841 genes. Metabolites by compartment: cytosol 1177, extracellular 62.
The model file names no subsystems; reactions are grouped by the subsystem or pathway that their identifiers have in BiGG, VMH, KEGG or MetaCyc, so a group may be only a fragment of its pathway.

Subsystems (reactions, genes):
- Exchange and demand reactions: 1299, 0
- Reactions with no subsystem: 316, 235
- Purine metabolism: 79, 54
- Transport: 74, 88
- Pyrimidine metabolism: 71, 32
- Fatty acid biosynthesis: 35, 18
- Arginine and proline metabolism: 29, 31
- Alanine, aspartate and glutamate metabolism: 26, 28
- Glycine, serine and threonine metabolism: 25, 33
- Valine, leucine and isoleucine degradation: 23, 19
- Glycolysis / Gluconeogenesis: 23, 27
- Pentose phosphate pathway: 21, 14
- Phenylalanine, tyrosine and tryptophan biosynthesis: 20, 17
- Porphyrin and chlorophyll metabolism: 19, 18
- Histidine metabolism: 18, 14
- Folate biosynthesis: 17, 18
- Cysteine and methionine metabolism: 17, 20
- Pantothenate and CoA biosynthesis: 15, 12
- Pentose and glucuronate interconversions: 15, 9
- Fatty acid elongation: 15, 11
- Valine, leucine and isoleucine biosynthesis: 15, 10
- Galactose metabolism: 15, 6
- Fructose and mannose metabolism: 14, 5
- Glyoxylate and dicarboxylate metabolism: 14, 15
- Lipopolysaccharide biosynthesis: 13, 13
- Pyruvate metabolism: 13, 16
- Citrate cycle (TCA cycle): 12, 12
- Nicotinate and nicotinamide metabolism: 12, 15
- Fatty Acid Degradation: 12, 17
- Lysine biosynthesis: 12, 10
- Phenylalanine metabolism: 11, 16
- Propanoate metabolism: 11, 14
- Ubiquinone and other terpenoid-quinone biosynthesis: 11, 12
- Amino sugar and nucleotide sugar metabolism: 11, 9
- Lysine degradation: 10, 2
- biotin biosynthesis I: 10, 7
- Starch and sucrose metabolism: 9, 7
- Riboflavin metabolism: 9, 6
- One carbon pool by folate: 9, 9
- Terpenoid backbone biosynthesis: 9, 9
- Butanoate metabolism: 9, 7
- Vitamin B6 metabolism: 8, 8
- Benzoate degradation: 8, 6
- Peptidoglycan biosynthesis: 7, 6
- Methane metabolism: 7, 5
- Thiamine metabolism: 7, 4
- Biotin metabolism: 7, 5
- Glutathione metabolism: 6, 17
- Streptomycin biosynthesis: 6, 7
- Nitrogen metabolism: 6, 5
- molybdenum cofactor biosynthesis: 6, 5
- beta-Alanine metabolism: 5, 4
- Tryptophan metabolism: 5, 3
- Glycerophospholipid metabolism: 5, 3
- Glycerolipid metabolism: 5, 8
- Tyrosine metabolism: 4, 2
- Inositol phosphate metabolism: 3, 1
- Carbon fixation in photosynthetic organisms: 3, 3
- D-Alanine metabolism: 3, 3
- superpathway of chorismate metabolism: 3, 5
- Sulfur metabolism: 3, 7
- Synthesis and degradation of ketone bodies: 3, 4
- Naphthalene degradation: 3, 0
- 2-methylcitrate cycle II: 3, 0
- glycerol-3-phosphate to cytochrome bo oxidase electron transfer: 2, 1
- Taurine and hypotaurine metabolism: 2, 2
- Aminobenzoate degradation: 2, 4
- Carbon fixation pathways in prokaryotes: 2, 3
- Geraniol degradation: 2, 2
- D-Glutamine and D-glutamate metabolism: 2, 2
- adenosylcobalamin biosynthesis II (aerobic): 2, 2
- aerobic respiration I (cytochrome c): 2, 8
- long-chain fatty acid activation: 2, 7
- thiazole biosynthesis II (aerobic bacteria): 2, 2
- bis(guanylyl molybdenum cofactor) biosynthesis: 2, 1
- L-histidine degradation II: 2, 0
- catechol degradation to beta-ketoadipate: 2, 0
- Biosynthesis of siderophore group nonribosomal peptides: 1, 2
- superpathway of (Kdo)2-lipid A biosynthesis: 1, 1
- (aminomethyl)phosphonate degradation: 1, 1
- 2-deoxy-D-glucose 6-phosphate degradation: 1, 2
- sporopollenin precursors biosynthesis: 1, 1
- Cyanoamino acid metabolism: 1, 4
- L-lysine biosynthesis I: 1, 1
- glycerol degradation I: 1, 1
- superpathway of phospholipid biosynthesis I (bacteria): 1, 1
- 1,3-propanediol biosynthesis (engineered): 1, 1
- superoxide radicals degradation: 1, 2
- Aminoacyl-tRNA biosynthesis: 1, 1
- rubber biosynthesis: 1, 1
- glycerol degradation V: 1, 1
- formaldehyde oxidation II (glutathione-dependent): 1, 1
- heterolactic fermentation: 1, 1
- ATP biosynthesis: 1, 9
- superpathway of methylglyoxal degradation: 1, 3
- Biosynthesis of unsaturated fatty acids: 1, 1
- ophiobolin F biosynthesis: 1, 1
- enterobacterial common antigen biosynthesis: 1, 1
- phenylmercury acetate degradation: 1, 1
- L-valine degradation I: 1, 1
- Styrene degradation: 1, 1
- superpathway of histidine, purine, and pyrimidine biosynthesis: 1, 1
- 9-decynoate biosynthesis: 1, 1
- sedoheptulose bisphosphate bypass: 1, 1
- pentose phosphate pathway (oxidative branch) I: 1, 1
- beta-alanine biosynthesis II: 1, 1
- superpathway of fucose and rhamnose degradation: 1, 1
- thiamine diphosphate biosynthesis I (E. coli): 1, 1
- cytidylyl molybdenum cofactor biosynthesis: 1, 1
- prenylated FMNH2 biosynthesis: 1, 1
- biotin biosynthesis II: 1, 1
- thiazole biosynthesis I (facultative anaerobic bacteria): 1, 1
- guanylyl molybdenum cofactor biosynthesis: 1, 1
- pyruvate fermentation to acetate and lactate I: 1, 3
- methylerythritol phosphate pathway I: 1, 1
- lipoate biosynthesis and incorporation III (Bacillus): 1, 1
- glycogen degradation I: 1, 1
- L-lysine degradation VII: 1, 0
- Tropane, piperidine and pyridine alkaloid biosynthesis: 1, 0
- Toluene degradation: 1, 0
- pyrimidine deoxyribonucleosides degradation: 1, 0
- superpathway of L-arginine, putrescine, and 4-aminobutanoate degradation: 1, 0
- alginate degradation: 1, 0
- pyruvate fermentation to propanoate I: 1, 0
- superpathway of pentose and pentitol degradation: 1, 0

Biomass reaction GramNegativeBiomass: 0.031 DNA + 0.563 Protein + 0.21 mRNA + 0.00280458 CoA + 0.00280458 ACP + 0.00280458 NAD + 0.00280458 NADP + 0.00280458 K+ + 0.00280458 Mg + 0.00280458 fe3 + 0.00280458 Ca2+ + 0.00280458 Cl- + 0.00280458 Co2+ + 0.00280458 Cu2+ + 0.00280458 FAD + 0.00280458 Fe2+ + 0.00280458 Mn2+ + 0.00280458 Sulfate + 0.00280458 Zn2+ + 0.00280458 Pyridoxal phosphate + 0.00280458 Riboflavin + 0.00280458 S-Adenosyl-L-methionine + 0.00280458 10-Formyltetrahydrofolate + 0.00280458 Tetrahydrofolate + 0.00280458 5-Methyltetrahydrofolate + 0.00280458 GSH + 0.00280458 Heme + 0.00280458 Siroheme + 0.00280458 Spermidine + 0.00280458 Putrescine + 0.00280458 TPP + 0.00280458 Ubiquinone-8 + 0.00280458 2-Demethylmenaquinone 8 + 0.00280458 Menaquinone 8 + 0.00280458 Calomide + 0.00280458 BIOT + 0.00280458 UDP-N-acetylglucosamine + 0.00280458 FMN + 0.0311018 Stearoylcardiolipin (B. subtilis) + 0.0311018 Phosphatidylglycerol dioctadecanoyl + 0.0311018 phosphatidylethanolamine dioctadecanoyl + 0.0250024 core oligosaccharide lipid A + 0.0250024 Bactoprenyl diphosphate + 0.0250024 Peptidoglycan polymer (n subunits) + 40 ATP + 40 H2O => 0.00280458 apo-ACP + 39.9972 Phosphate + 0.00280458 Dimethylbenzimidazole + 0.00280458 Cobinamide + 0.0250024 Peptidoglycan polymer (n-1 subunits) + 40 ADP + 40 H+ + Biomass